A KEGG organism pathway
Organism: Caldicellulosiruptor hydrothermalis (Prokaryotes > Bacteria > other Bacillota > Caldicellulosiruptor)
The steps and any description are KEGG's general ones. This genome's genes are matched to them by orthology.

Reaction sequence 1:
1. alpha-D-Glucose => alpha-D-Glucose 6-phosphate. ATP + alpha-D-Glucose <=> ADP + alpha-D-Glucose 6-phosphate (R01786, EC 2.7.1.2). Catalysed by glucokinase: Calhy_2100.
2. alpha-D-Glucose 6-phosphate <=> D-Fructose 6-phosphate (R13199, EC 5.3.1.9). Catalysed by glucose/mannose-6-phosphate isomerase: Calhy_2037.
3. D-Fructose 6-phosphate => D-Fructose 1,6-bisphosphate. ATP + D-Fructose 6-phosphate <=> ADP + D-Fructose 1,6-bisphosphate (R00756, EC 2.7.1.11). Catalysed by 6-phosphofructokinase 1: Calhy_1461; ATP-dependent phosphofructokinase / diphosphate-dependent phosphofructokinase: Calhy_0923.
4. D-Fructose 1,6-bisphosphate <=> Glycerone phosphate + D-Glyceraldehyde 3-phosphate (R01068, EC 4.1.2.13). Catalysed by fructose-bisphosphate aldolase, class II: Calhy_0128, Calhy_2035.
5. Glycerone phosphate <=> D-Glyceraldehyde 3-phosphate. D-Glyceraldehyde 3-phosphate <=> Glycerone phosphate (R01015, EC 5.3.1.1). Catalysed by triosephosphate isomerase (TIM): Calhy_1330.
6. D-Glyceraldehyde 3-phosphate <=> 3-Phospho-D-glyceroyl phosphate. D-Glyceraldehyde 3-phosphate + Orthophosphate + NAD+ <=> 3-Phospho-D-glyceroyl phosphate + NADH + H+ (R01061, EC 1.2.1.12). Catalysed by glyceraldehyde 3-phosphate dehydrogenase (phosphorylating): Calhy_1329.
7. 3-Phospho-D-glyceroyl phosphate <=> 3-Phospho-D-glycerate. ATP + 3-Phospho-D-glycerate <=> ADP + 3-Phospho-D-glyceroyl phosphate (R01512, EC 2.7.2.3). Catalysed by phosphoglycerate kinase: Calhy_1330.
8. 3-Phospho-D-glycerate <=> 2-Phospho-D-glycerate. 2-Phospho-D-glycerate <=> 3-Phospho-D-glycerate (R01518, EC 5.4.2.12). Catalysed by 2,3-bisphosphoglycerate-independent phosphoglycerate mutase: Calhy_1331.
9. 2-Phospho-D-glycerate <=> Phosphoenolpyruvate. 2-Phospho-D-glycerate <=> Phosphoenolpyruvate + H2O (R00658, EC 4.2.1.11). Catalysed by enolase 1/2/3: Calhy_1332.
10. Phosphoenolpyruvate => Pyruvate. ATP + Pyruvate <=> ADP + Phosphoenolpyruvate (R00200, EC 2.7.1.40). Catalysed by pyruvate kinase: Calhy_1460.

Reaction sequence 2:
1. D-Fructose 6-phosphate + D-Glyceraldehyde 3-phosphate <=> D-Erythrose 4-phosphate + D-Xylulose 5-phosphate (R01067, EC 2.2.1.1). Catalysed by transketolase: Calhy_0198, Calhy_0695, Calhy_0696.
2. D-Erythrose 4-phosphate + D-Fructose 6-phosphate <=> Sedoheptulose 7-phosphate + D-Glyceraldehyde 3-phosphate. Sedoheptulose 7-phosphate + D-Glyceraldehyde 3-phosphate <=> D-Erythrose 4-phosphate + D-Fructose 6-phosphate (R08575, EC 2.2.1.2). Catalysed by transaldolase: Calhy_1247.
3. Sedoheptulose 7-phosphate + D-Glyceraldehyde 3-phosphate <=> D-Ribose 5-phosphate + D-Xylulose 5-phosphate (R01641, EC 2.2.1.1). Catalysed by transketolase: Calhy_0198, Calhy_0695, Calhy_0696.
4. D-Xylulose 5-phosphate <=> D-Ribulose 5-phosphate. D-Ribulose 5-phosphate <=> D-Xylulose 5-phosphate (R01529, EC 5.1.3.1). Catalysed by ribulose-phosphate 3-epimerase: Calhy_1689.
5. D-Ribulose 5-phosphate <=> D-Ribose 5-phosphate. D-Ribose 5-phosphate <=> D-Ribulose 5-phosphate (R01056, EC 5.3.1.6). Catalysed by ribose 5-phosphate isomerase B: Calhy_2024.

Reaction sequence 3:
1. Oxaloacetate + Acetyl-CoA <=> Citrate. Citrate + CoA <=> Acetyl-CoA + H2O + Oxaloacetate (R00351, EC 2.3.3.3). Catalysed by citrate (Re)-synthase: Calhy_0541, Calhy_2133, Calhy_2151.
2. Citrate => Isocitrate. Citrate <=> cis-Aconitate + H2O (R01325, EC 4.2.1.3). Catalysed by aconitate hydratase A / 2-methylisocitrate dehydratase: Calhy_2131. Then: Isocitrate <=> cis-Aconitate + H2O (R01900, EC 4.2.1.3). Catalysed by aconitate hydratase A / 2-methylisocitrate dehydratase: Calhy_2131. Alternatively: Citrate <=> Isocitrate (R01324, EC 4.2.1.3). Catalysed by aconitate hydratase A / 2-methylisocitrate dehydratase: Calhy_2131.
3. Isocitrate <=> 2-Oxoglutarate. Isocitrate + NAD+ <=> 2-Oxoglutarate + CO2 + NADH + H+ (R00709, EC 1.1.1.41). Catalysed by isocitrate dehydrogenase (NAD+): Calhy_2130.

Reaction sequence 4:
1. Acetyl-CoA <=> Acetyl phosphate. Acetyl-CoA + Orthophosphate <=> CoA + Acetyl phosphate (R00230, EC 2.3.1.8). Catalysed by phosphate acetyltransferase: Calhy_1242.
2. Acetyl phosphate <=> Acetate. ATP + Acetate <=> ADP + Acetyl phosphate (R00315, EC 2.7.2.1). Catalysed by acetate kinase: Calhy_1243.

Reaction sequence 5 (genes listed for only part of it):
1. CO2 <=> CO. CO + H2O + 2 Oxidized ferredoxin <=> CO2 + 2 Reduced ferredoxin + 2 H+ (R07157, EC 1.2.7.4). Catalysed by anaerobic carbon-monoxide dehydrogenase iron sulfur subunit: Calhy_0158, Calhy_0240, Calhy_1867; anaerobic carbon-monoxide dehydrogenase catalytic subunit: Calhy_0239.
2. From the substrate of step 1: CO2 => Formate. Reaction R00134 or R12754. No gene is listed for this step.
3. Formate + Tetrahydrofolate => 10-Formyltetrahydrofolate. Tetrahydrofolate + Formate + ATP <=> ADP + Orthophosphate + 10-Formyltetrahydrofolate (R00943, EC 6.3.4.3). Catalysed by formate--tetrahydrofolate ligase: Calhy_0555.
4. 10-Formyltetrahydrofolate => 5,10-Methenyltetrahydrofolate. 5,10-Methenyltetrahydrofolate + H2O <=> 10-Formyltetrahydrofolate + H+ (R01655, EC 3.5.4.9). Catalysed by methylenetetrahydrofolate dehydrogenase (NADP+) / methenyltetrahydrofolate cyclohydrolase: Calhy_1748.
5. 5,10-Methenyltetrahydrofolate => 5,10-Methylenetetrahydrofolate. 5,10-Methylenetetrahydrofolate + NADP+ <=> 5,10-Methenyltetrahydrofolate + NADPH (R01220, EC 1.5.1.5). Catalysed by methylenetetrahydrofolate dehydrogenase (NADP+) / methenyltetrahydrofolate cyclohydrolase: Calhy_1748.
6. 5,10-Methylenetetrahydrofolate => 5-Methyltetrahydrofolate. Reaction R07168. No gene is listed for this step.
7. CO + 5-Methyltetrahydrofolate => Tetrahydrofolate + Acetyl-CoA. 5-Methyltetrahydrofolate + Co(I) corrinoid protein + H+ <=> Methyl-Co(III) corrinoid protein + Tetrahydrofolate (R02289, EC 2.1.1.258). Catalysed by 5-methyltetrahydrofolate corrinoid/iron sulfur protein methyltransferase: Calhy_1941. Then: Acetyl-CoA + Co(I) corrinoid protein + H+ <=> CO + Methyl-Co(III) corrinoid protein + CoA (R08433). No gene is listed for this reaction. Alternatively: Tetrahydrofolate + Acetyl-CoA <=> 5-Methyltetrahydrofolate + CoA + CO (R10243, EC 2.1.1.258). Catalysed by 5-methyltetrahydrofolate corrinoid/iron sulfur protein methyltransferase: Calhy_1941.

Reaction sequence 6 (genes listed for only part of it):
1. D-Gluconic acid => 2-Dehydro-3-deoxy-D-gluconate. Reaction R01538. No gene is listed for this step.
2. 2-Dehydro-3-deoxy-D-gluconate => 2-Dehydro-3-deoxy-6-phospho-D-gluconate. ATP + 2-Dehydro-3-deoxy-D-gluconate <=> ADP + 2-Dehydro-3-deoxy-6-phospho-D-gluconate (R01541, EC 2.7.1.45). Catalysed by 2-dehydro-3-deoxygluconokinase: Calhy_0133, Calhy_0501.
3. 2-Dehydro-3-deoxy-6-phospho-D-gluconate <=> D-Glyceraldehyde 3-phosphate + Pyruvate (R05605, EC 4.1.2.14). Catalysed by 2-dehydro-3-deoxyphosphogluconate aldolase / (4S)-4-hydroxy-2-oxoglutarate aldolase: Calhy_0132.
4. D-Glyceraldehyde 3-phosphate <=> 3-Phospho-D-glyceroyl phosphate. Reaction R01061 (Calhy_1329), as in step 6 of reaction sequence 1.
5. 3-Phospho-D-glyceroyl phosphate <=> 3-Phospho-D-glycerate. Reaction R01512 (Calhy_1330), as in step 7 of reaction sequence 1.

Reaction sequence 7 (genes listed for only part of it):
1. 3-Phospho-D-glycerate => 3-Phosphonooxypyruvate. 3-Phospho-D-glycerate + NAD+ <=> 3-Phosphonooxypyruvate + NADH + H+ (R01513, EC 1.1.1.95). Catalysed by D-3-phosphoglycerate dehydrogenase / 2-oxoglutarate reductase: Calhy_0502, Calhy_0632, Calhy_2453.
2. 3-Phosphonooxypyruvate => O-Phospho-L-serine. Reaction R04173. No gene is listed for this step.
3. O-Phospho-L-serine => L-Serine. O-Phospho-L-serine + H2O <=> L-Serine + Orthophosphate (R00582, EC 3.1.3.3). Catalysed by phosphoserine phosphatase: Calhy_1404.

Further reactions:
* Fumarate <=> (S)-Malate. (S)-Malate <=> Fumarate + H2O (R01082, EC 4.2.1.2). Catalysed by fumarate hydratase subunit alpha: Calhy_2602; fumarate hydratase subunit beta: Calhy_2159.
* Acetyl-CoA <=> Pyruvate. 2 Reduced ferredoxin + Acetyl-CoA + CO2 + 2 H+ <=> 2 Oxidized ferredoxin + Pyruvate + CoA (R01196, EC 1.2.7.1, 1.2.7.11). Catalysed by pyruvate ferredoxin oxidoreductase alpha subunit: Calhy_1042, Calhy_1814; pyruvate ferredoxin oxidoreductase beta subunit: Calhy_1813; pyruvate ferredoxin oxidoreductase delta subunit: Calhy_1815; pyruvate ferredoxin oxidoreductase gamma subunit: Calhy_1041, Calhy_1816; 2-oxoglutarate/2-oxoacid ferredoxin oxidoreductase subunit alpha: Calhy_1640; 2-oxoglutarate/2-oxoacid ferredoxin oxidoreductase subunit beta: Calhy_1639.
* D-Erythrose 4-phosphate + Glycerone phosphate => Sedoheptulose 1,7-bisphosphate. Sedoheptulose 1,7-bisphosphate <=> Glycerone phosphate + D-Erythrose 4-phosphate (R01829, EC 4.1.2.13). Catalysed by fructose-bisphosphate aldolase, class II: Calhy_0128, Calhy_2035.
* Pyruvate => Phosphoenolpyruvate. ATP + Pyruvate + Orthophosphate <=> AMP + Phosphoenolpyruvate + Diphosphate (R00206, EC 2.7.9.1). Catalysed by pyruvate, orthophosphate dikinase: Calhy_1327.
* Succinyl-CoA <=> 2-Oxoglutarate. 2 Reduced ferredoxin + Succinyl-CoA + CO2 + 2 H+ <=> 2 Oxidized ferredoxin + 2-Oxoglutarate + CoA (R01197, EC 1.2.7.11, 1.2.7.3). Catalysed by 2-oxoglutarate/2-oxoacid ferredoxin oxidoreductase subunit alpha: Calhy_1640; 2-oxoglutarate/2-oxoacid ferredoxin oxidoreductase subunit beta: Calhy_1639; 2-oxoglutarate ferredoxin oxidoreductase subunit delta: Calhy_1641; 2-oxoglutarate ferredoxin oxidoreductase subunit gamma: Calhy_1638.
* Glycine => L-Serine. 5,10-Methylenetetrahydrofolate + Glycine + H2O <=> Tetrahydrofolate + L-Serine (R00945, EC 2.1.2.1). Catalysed by glycine hydroxymethyltransferase: Calhy_1676.
* Glycine => Ammonia. Glycine + Tetrahydrofolate + NAD+ <=> 5,10-Methylenetetrahydrofolate + Ammonia + CO2 + NADH + H+ (R01221, EC 1.4.1.27). Catalysed by dihydrolipoyl dehydrogenase: Calhy_1966.
* (S)-Malate <=> Pyruvate. (S)-Malate + NAD+ <=> Pyruvate + CO2 + NADH + H+ (R00214, EC 1.1.1.38). Catalysed by malate dehydrogenase (oxaloacetate-decarboxylating): Calhy_1674.
* CO2 <=> Formylmethanofuran. Formylmethanofuran + 2 Oxidized ferredoxin + H2O <=> Methanofuran + 2 Reduced ferredoxin + CO2 + 2 H+ (R03015, EC 1.2.7.12). Catalysed by formylmethanofuran dehydrogenase subunit E: Calhy_2322.
* Dihydrolipoylprotein => Lipoylprotein. Dihydrolipoylprotein + NAD+ <=> Lipoylprotein + NADH + H+ (R03815, EC 1.8.1.4). Catalysed by dihydrolipoyl dehydrogenase: Calhy_1966.
* L-Serine => O-Acetyl-L-serine. L-Serine + Acetyl-CoA <=> O-Acetyl-L-serine + CoA (R00586, EC 2.3.1.30). Catalysed by serine O-acetyltransferase: Calhy_0522.
* D-Ribose 5-phosphate <=> 5-Phospho-alpha-D-ribose 1-diphosphate. ATP + D-Ribose 5-phosphate <=> AMP + 5-Phospho-alpha-D-ribose 1-diphosphate (R01049, EC 2.7.6.1). Catalysed by ribose-phosphate pyrophosphokinase: Calhy_2020.
* (Z)-But-2-ene-1,2,3-tricarboxylate <=> (2S,3R)-3-Hydroxybutane-1,2,3-tricarboxylate. (2S,3R)-3-Hydroxybutane-1,2,3-tricarboxylate <=> (Z)-But-2-ene-1,2,3-tricarboxylate + H2O (R04425, EC 4.2.1.99). Catalysed by aconitate hydratase A / 2-methylisocitrate dehydratase: Calhy_2131.
* D-Glyceraldehyde => D-Glycerate. D-Glyceraldehyde + H2O + Oxidized ferredoxin <=> D-Glycerate + H+ + Reduced ferredoxin (R08571, EC 1.2.7.5). Catalysed by aldehyde:ferredoxin oxidoreductase: Calhy_1866.
* Pyruvate => Acetyl-CoA. Pyruvate + CoA + NAD+ <=> Acetyl-CoA + CO2 + NADH + H+ (R00209, EC 1.2.1.104). Catalysed by dihydrolipoyl dehydrogenase: Calhy_1966; pyruvate dehydrogenase E2 component (dihydrolipoyllysine-residue acetyltransferase): Calhy_1967.
* 2-Oxoglutarate => Succinyl-CoA. 2-Oxoglutarate + CoA + NAD+ <=> Succinyl-CoA + CO2 + NADH + H+ (R08549, EC 1.2.1.105). Catalysed by dihydrolipoyl dehydrogenase: Calhy_1966.
* alpha-D-Glucose 6-phosphate <=> beta-D-Fructose 6-phosphate (R02740, EC 5.3.1.9). Catalysed by glucose/mannose-6-phosphate isomerase: Calhy_2037.
* Formylmethanofuran => Formate. Formylmethanofuran + H2O <=> Formate + Methanofuran (R08060, EC 1.2.7.12). Catalysed by formylmethanofuran dehydrogenase subunit E: Calhy_2322.

This pathway is Carbon metabolism - Caldicellulosiruptor hydrothermalis.
KEGG pathway chd01200
Class: Pathway map

Modules complete in this genome:
* Cysteine biosynthesis, serine => cysteine (M00021)
* Citrate cycle, first carbon oxidation, oxaloacetate => 2-oxoglutarate (M00010)
* Glycolysis, core module involving three-carbon compounds (M00002)
* PRPP biosynthesis, ribose-5P => PRPP (M00005)
* Glycolysis (Embden-Meyerhof pathway), glucose => pyruvate (M00001)
* Pentose phosphate pathway, non-oxidative phase, fructose-6P => ribose-5P (M00007)
* Phosphate acetyltransferase-acetate kinase pathway, acetyl-CoA => acetate (M00579)
* Pyruvate oxidation, pyruvate => acetyl-CoA (M00307)
